blankName (saracardoso/Metabolic_Models): Fatty acid biosynthesis (even-chain)
Organism: Homo sapiens
30 reactions and 6 genes.

1. MAR02152, EC 2.3.1.85, 2.3.1.179
   acetyl-[ACP] + H+ + malonyl-[ACP] => [ACP] + acetoacetyl-[ACP] + CO2  (cytosol)
   Genes: OXSM or FASN
   Evidence: PMID 11750882, 4452359, 6137188, 7567999, 7834997, 8962082 Closed in the default model.

2. MAR02153, EC 2.3.1.85, 2.3.1.86, 1.1.1.100
   acetoacetyl-[ACP] + H+ + NADPH => (R)-3-hydroxybutanoyl-[ACP] + NADP+  (cytosol)
   Genes: FASN
   Evidence: PMID 11750882, 4452359, 6137188, 7567999, 7834997, 8962082 Closed in the default model.

3. MAR02154, EC 2.3.1.85, 4.2.1.59
   (R)-3-hydroxybutanoyl-[ACP] => but-2-enoyl-[ACP] + H2O  (cytosol)
   Genes: FASN
   Evidence: PMID 6137188, 8962082 Closed in the default model.

4. MAR02155, EC 2.1.3.85, 1.3.1.39
   but-2-enoyl-[ACP] + H+ + NADPH => butyryl-[ACP] + NADP+  (cytosol)
   Genes: PECR or MECR or FASN Closed in the default model.

5. MAR02156, EC 2.3.1.85, 2.3.1.41, 2.3.1.179
   butyryl-[ACP] + H+ + malonyl-[ACP] => [ACP] + 3-oxohexanoyl-[ACP] + CO2  (cytosol)
   Genes: OXSM or FASN
   Evidence: PMID 11750882, 4452359, 6137188, 7567999, 7834997, 8962082 Closed in the default model.

6. MAR02157, EC 2.3.1.85, 2.3.1.86, 1.1.1.100
   3-oxohexanoyl-[ACP] + H+ + NADPH => D-3-hydroxyhexanoyl-[ACP] + NADP+  (cytosol)
   Genes: FASN
   Evidence: PMID 11750882, 4452359, 6137188, 7567999, 7834997, 8962082 Closed in the default model.

7. MAR02158, EC 2.3.1.85, 4.2.1.59
   D-3-hydroxyhexanoyl-[ACP] => (2E)-hexenoyl-[ACP] + H2O  (cytosol)
   Genes: FASN
   Evidence: PMID 7567999 Closed in the default model.

8. MAR02159, EC 2.3.1.85, 1.3.1.39
   (2E)-hexenoyl-[ACP] + H+ + NADPH => hexanoyl-[ACP] + NADP+  (cytosol)
   Genes: FASN
   Evidence: PMID 7567999 Closed in the default model.

9. MAR02160, EC 2.3.1.85, 2.3.1.41, 2.3.1.179
   H+ + hexanoyl-[ACP] + malonyl-[ACP] => [ACP] + 3-oxooctanoyl-[ACP] + CO2  (cytosol)
   Genes: OXSM or FASN
   Evidence: PMID 11750882, 4452359, 6137188, 7567999, 7834997, 8962082 Closed in the default model.

10. MAR02161, EC 2.3.1.85, 2.3.1.86, 1.1.1.100
   3-oxooctanoyl-[ACP] + H+ + NADPH => (R)-3-hydroxyoctanoyl-[ACP] + NADP+  (cytosol)
   Genes: FASN
   Evidence: PMID 11750882, 4452359, 6137188, 7567999, 7834997, 8962082 Closed in the default model.

11. MAR02162, EC 2.3.1.85, 4.2.1.59
   (R)-3-hydroxyoctanoyl-[ACP] => (2E)-octenoyl-[ACP] + H2O  (cytosol)
   Genes: FASN
   Evidence: PMID 7567999 Closed in the default model.

12. MAR02163, EC 2.3.1.85, 1.3.1.39
   (2E)-octenoyl-[ACP] + H+ + NADPH => NADP+ + octanoyl-[ACP]  (cytosol)
   Genes: FASN
   Evidence: PMID 7567999 Closed in the default model.

13. MAR02164, EC 2.3.1.85, 2.3.1.41, 2.3.1.179
   H+ + malonyl-[ACP] + octanoyl-[ACP] => [ACP] + 3-oxodecanoyl-[ACP] + CO2  (cytosol)
   Genes: OXSM or FASN
   Evidence: PMID 11750882, 4452359, 6137188, 7567999, 7834997, 8962082 Closed in the default model.

14. MAR02165, EC 2.3.1.85, 2.3.1.86, 1.1.1.100
   3-oxodecanoyl-[ACP] + H+ + NADPH => (R)-3-hydroxydecanoyl-[ACP] + NADP+  (cytosol)
   Genes: FASN
   Evidence: PMID 11750882, 4452359, 6137188, 7567999, 7834997, 8962082 Closed in the default model.

15. MAR02166, EC 2.3.1.85, 4.2.1.59
   (R)-3-hydroxydecanoyl-[ACP] => (2E)-decenoyl-[ACP] + H2O  (cytosol)
   Genes: FASN
   Evidence: PMID 7567999 Closed in the default model.

16. MAR02167, EC 2.3.1.85, 1.3.1.39
   (2E)-decenoyl-[ACP] + H+ + NADPH => decanoyl-[ACP] + NADP+  (cytosol)
   Genes: FASN
   Evidence: PMID 7567999 Closed in the default model.

17. MAR02168, EC 2.3.1.85, 2.3.1.41, 2.3.1.179
   decanoyl-[ACP] + H+ + malonyl-[ACP] => [ACP] + 3-oxododecanoyl-[ACP] + CO2  (cytosol)
   Genes: OXSM or FASN
   Evidence: PMID 11750882, 4452359, 6137188, 7567999, 7834997, 8962082 Closed in the default model.

18. MAR02169, EC 2.3.1.85, 2.3.1.86, 1.1.1.100
   3-oxododecanoyl-[ACP] + H+ + NADPH => D-3-hydroxydodecanoyl-[ACP] + NADP+  (cytosol)
   Genes: FASN
   Evidence: PMID 11750882, 4452359, 6137188, 7567999, 7834997, 8962082 Closed in the default model.

19. MAR02170, EC 2.3.1.85, 4.2.1.59
   D-3-hydroxydodecanoyl-[ACP] => (2E)-dodecenoyl-[ACP] + H2O  (cytosol)
   Genes: FASN
   Evidence: PMID 7567999 Closed in the default model.

20. MAR02171, EC 2.3.1.85, 1.3.1.39
   (2E)-dodecenoyl-[ACP] + H+ + NADPH => dodecanoyl-[ACP] + NADP+  (cytosol)
   Genes: FASN
   Evidence: PMID 7567999 Closed in the default model.

21. MAR02173, EC 2.3.1.85, 2.3.1.41, 2.3.1.179
   dodecanoyl-[ACP] + H+ + malonyl-[ACP] => [ACP] + 3-oxotetradecanoyl-[ACP] + CO2  (cytosol)
   Genes: OXSM or FASN
   Evidence: PMID 11750882, 4452359, 6137188, 7567999, 7834997, 8962082 Closed in the default model.

22. MAR02174, EC 2.3.1.85, 2.3.1.86, 1.1.1.100
   3-oxotetradecanoyl-[ACP] + H+ + NADPH => HMA + NADP+  (cytosol)
   Genes: FASN
   Evidence: PMID 11750882, 4452359, 6137188, 7567999, 7834997, 8962082 Closed in the default model.

23. MAR02175, EC 2.3.1.85, 4.2.1.59
   HMA => (2E)-tetradecenoyl-[ACP] + H2O  (cytosol)
   Genes: FASN
   Evidence: PMID 7567999 Closed in the default model.

24. MAR02176, EC 2.3.1.85, 1.3.1.39
   (2E)-tetradecenoyl-[ACP] + H+ + NADPH => NADP+ + tetradecanoyl-[ACP]  (cytosol)
   Genes: FASN
   Evidence: PMID 7567999 Closed in the default model.

25. MAR02178, EC 2.3.1.85, 2.3.1.41, 2.3.1.179
   H+ + malonyl-[ACP] + tetradecanoyl-[ACP] => [ACP] + 3-oxohexadecanoyl-[ACP] + CO2  (cytosol)
   Genes: OXSM or FASN
   Evidence: PMID 11750882, 4452359, 6137188, 7567999, 7834997, 8962082 Closed in the default model.

26. MAR02179, EC 2.3.1.85, 2.3.1.86, 1.1.1.100
   3-oxohexadecanoyl-[ACP] + H+ + NADPH => (R)-3-hydroxypalmitoyl-[ACP] + NADP+  (cytosol)
   Genes: FASN
   Evidence: PMID 11750882, 4452359, 6137188, 7567999, 7834997, 8962082 Closed in the default model.

27. MAR02180, EC 2.3.1.85, 4.2.1.59
   (R)-3-hydroxypalmitoyl-[ACP] => (2E)-hexadecenoyl-[ACP] + H2O  (cytosol)
   Genes: FASN
   Evidence: PMID 7567999 Closed in the default model.

28. MAR02181, EC 2.3.1.85, 1.3.1.39
   (2E)-hexadecenoyl-[ACP] + H+ + NADPH => hexadecanoyl-[ACP] + NADP+  (cytosol)
   Genes: FASN
   Evidence: PMID 7567999 Closed in the default model.

29. MAR04156, EC 6.4.1.2
   acetyl-CoA + ATP + HCO3- => ADP + H+ + malonyl-CoA + Pi  (cytosol)
   Genes: ACACB or ACACA
   Evidence: PMID 7732023, 16854592, 18455495, 10677481, 16721829, 17126822, 235695, 24055, 6116153, 6116159, 6116163, 6138355, 7732023, 9099716

30. MAR04295, EC 6.4.1.2
   acetyl-CoA + ATP + HCO3- => ADP + H+ + malonyl-CoA + Pi  (mitochondria)
   Genes: ACACB
   Evidence: PMID 10677481, 16721829, 17126822, 235695, 24055, 6116153, 6116159, 6116163, 6138355, 7732023, 9099716